# Cardiolipin Biosynthesis CL(8:0/15:0/i-17:0/22:0) (SMP0311039)

Organism: Mus musculus
Category: Metabolite Pathway / Metabolic

## Summary
Cardiolipin (CL) is an important component of the inner mitochondrial membrane where it constitutes about 20% of the total lipid composition. It is essential for the optimal function of numerous enzymes that are involved in mitochondrial energy metabolism (Wikipedia). Cardiolipin biosynthesis occurs mainly in the mitochondria, but there also exists an alternative synthesis route for CDP-diacylglycerol that takes place in the endoplasmic reticulum. This second route may supplement this pathway. All membrane-localized enzymes are coloured dark green in the image. First, dihydroxyacetone phosphate (or glycerone phosphate) from glycolysis is used by the cytosolic enzyme glycerol-3-phosphate dehydrogenase [NAD(+)] to synthesize sn-glycerol 3-phosphate. Second, the mitochondrial outer membrane enzyme glycerol-3-phosphate acyltransferase esterifies an acyl-group to the sn-1 position of sn-glycerol 3-phosphate to form 1-acyl-sn-glycerol 3-phosphate (lysophosphatidic acid or LPA). Third, the enzyme 1-acyl-sn-glycerol-3-phosphate acyltransferase converts LPA into phosphatidic acid (PA or 1,2-diacyl-sn-glycerol 3-phosphate) by esterifying an acyl-group to the sn-2 position of the glycerol backbone. PA is then transferred to the inner mitochondrial membrane to continue cardiolipin synthesis. Fourth, magnesium-dependent phosphatidate cytidylyltransferase catalyzes the conversion of PA into CDP-diacylglycerol. Fifth, CDP-diacylglycerol--glycerol-3-phosphate 3-phosphatidyltransferase synthesizes phosphatidylglycerophosphate (PGP). Sixth, phosphatidylglycerophosphatase and protein-tyrosine phosphatase dephosphorylates PGP to form phosphatidylglycerol (PG). Last, cardiolipin synthase catalyzes the synthesis of cardiolipin by transferring a phosphatidyl group from a second CDP-diacylglycerol to PG. It requires a divalent metal cation cofactor.

## Proteins
Glycerol-3-phosphate dehydrogenase [NAD(+)], cytoplasmic (Gpd1, P13707); Glycerol-3-phosphate dehydrogenase [NAD(+)], cytoplasmic (Gpd1, Q5DTS5); 1-Acyl-sn-glycerol-3-phosphate acyltransferase epsilon (Agpat5, Q9D1E8); 1-acyl-sn-glycerol-3-phosphate acyltransferase epsilon (Agpat5, Q8CGN6); Phosphatidate cytidylyltransferase 2 (Cds2, Q99L43); Phosphatidate cytidylyltransferase 2 (Cds2, Q6NSU1); CDP-diacylglycerol--glycerol-3-phosphate 3-phosphatidyltransferase, mitochondrial (Pgs1, Q8BHF7); CDP-diacylglycerol--glycerol-3-phosphate 3-phosphatidyltransferase, mitochondrial (Pgs1, Q8R4R7); Phosphatidylglycerophosphatase and protein-tyrosine phosphatase 1 (Ptpmt1, Q66GT5); Phosphatidylglycerophosphatase and protein-tyrosine phosphatase 1 (Ptpmt1, Q9D622); Glycerol-3-phosphate acyltransferase; Cardiolipin synthase

## Genes in the diagram
Gpam, Crls1

## Metabolites
Coenzyme A; Cytidine monophosphate; Cytidine triphosphate; Dihydroxyacetone phosphate; Glycerol 3-phosphate; Hydrogen Ion; LysoPA(8:0/0:0); NAD; NADH; Octanoyl-CoA; PA(8:0/15:0); Pentadecanoyl-CoA; PG(16:0/16:0); Phosphate; Pyrophosphate; Water

## Reactions among these elements
1. Dihydroxyacetone phosphate + NADH => Glycerol 3-phosphate + NAD; catalysed by Glycerol-3-phosphate dehydrogenase [NAD(+)], cytoplasmic (Gpd1)
2. Octanoyl-CoA + Glycerol 3-phosphate => Coenzyme A + LysoPA(8:0/0:0); catalysed by Glycerol-3-phosphate acyltransferase (Gpam)
3. LysoPA(8:0/0:0) + Pentadecanoyl-CoA => Coenzyme A + PA(8:0/15:0); catalysed by 1-Acyl-sn-glycerol-3-phosphate acyltransferase epsilon

## References
PMID 3027100, PMID 3755721, PMID 3015943, PMID 1721057, PMID 16682971, PMID 16141072